One subsystem of iRBC283 (SysBioengLab/IIQ3823-Optimization-of-Metabolic-Networks), a genome-scale metabolic model of an organism or community that the file does not name: 77 reactions and 44 genes.

- 3 3-Methoxytyramine [cytosol] + 2 ATP C10H12N5O13P3 [cytosol] + 2 H2O [cytosol] => 2 ADP C10H12N5O10P2 [cytosol] + 2 H+ [cytosol] + 2 Phosphate [cytosol] + 3 3-Methoxytyramine [extracellular space]. 3-Methoxytyramine secretion via secretory vesicle (ATP driven), no gene assigned.
- 4-Pyridoxate [cytosol] + ATP C10H12N5O13P3 [cytosol] + H2O [cytosol] => ADP C10H12N5O10P2 [cytosol] + H+ [cytosol] + Phosphate [cytosol] + 4-Pyridoxate [extracellular space]. 4-Pyridoxal secretion, no gene assigned.
- 5-Amino-4-oxopentanoate [extracellular space] + H+ [extracellular space] => 5-Amino-4-oxopentanoate [cytosol] + H+ [cytosol]. 5 Aminolevulinate transport in via proton symport, no gene assigned.
- Acetaldehyde [extracellular space] <=> Acetaldehyde [cytosol]. Acetaldehyde reversible transport, no gene assigned.
- N-Acetylneuraminate [extracellular space] + H+ [extracellular space] => N-Acetylneuraminate [cytosol] + H+ [cytosol]. N-acetylneuraminate proton symport, no gene assigned.
- Acetate [extracellular space] + H+ [extracellular space] <=> Acetate [cytosol] + H+ [cytosol]. Acetate reversible transport via proton symport, no gene assigned.
- Adenine [extracellular space] <=> Adenine [cytosol]. Adenine transport via diffusion, encoded by Slc29a2_1_e.
- Adenosine [extracellular space] <=> Adenosine [cytosol]. Adenosine facilated transport in cytosol, encoded by Slc29a1_1_e.
- Adrenaline [extracellular space] <=> Adrenaline [cytosol]. Adrenaline (epinephrine) transport, uniport, no gene assigned.
- L-Alanine [extracellular space] + Sodium [extracellular space] <=> L-Alanine [cytosol] + Sodium [cytosol]. Alanine-Sodium symporter, encoded by Slc7a3_AT1 or Slc38a4_AT1 or Slc38a1_AT1 or Slc7a1_AT1 or Slc6a14_AT1 or Slc38a2_AT1 or Slc7a2_AT1.
- L-Arginine [extracellular space] <=> L-Arginine [cytosol]. ARGtiDF, no gene assigned.
- L-Ascorbate [extracellular space] <=> L-Ascorbate [cytosol]. L-ascorbate transport via facilitated diffusion, no gene assigned.
- ATP C10H12N5O13P3 [cytosol] + CAMP C10H11N5O6P [cytosol] + H2O [cytosol] => ADP C10H12N5O10P2 [cytosol] + H+ [cytosol] + Phosphate [cytosol] + CAMP C10H11N5O6P [extracellular space]. CAMP transport (ATP-dependent), encoded by Abcc4_1_e.
- 3',5'-Cyclic GMP [cytosol] + ATP C10H12N5O13P3 [cytosol] + H2O [cytosol] => ADP C10H12N5O10P2 [cytosol] + H+ [cytosol] + Phosphate [cytosol] + 3',5'-Cyclic GMP [extracellular space]. CGMP transport (ATP-dependent), encoded by Abcc4_1_e.
- Choline C5H14NO [extracellular space] + Sodium [extracellular space] <=> Choline C5H14NO [cytosol] + Sodium [cytosol]. Choline, sodium cotransport, encoded by Slc5a7_AT1.
- CO2 [extracellular space] <=> CO2 [cytosol]. CO2 transporter via diffusion, no gene assigned.
- Carbon monoxide [cytosol] <=> Carbon monoxide [extracellular space]. CO transporter via diffusion, no gene assigned.
- L-Cysteine [extracellular space] <=> L-Cysteine [cytosol]. L-cysteine transport via diffusion (extracellular to cytosol), encoded by Slc43a2_AT1.
- H+ [extracellular space] + D-Lactate [extracellular space] <=> H+ [cytosol] + D-Lactate [cytosol]. D lactate transport via proton symport, encoded by Slc16a1_AT1.
- Dehydroascorbate [extracellular space] <=> Dehydroascorbate [cytosol]. Dehydroascorbate transport (uniport), encoded by Slc2a1_1_e.
- Dopamine [extracellular space] <=> Dopamine [cytosol]. Dopamine uniport, encoded by Slc22a2_AT1 or Slc22a2_AT2 or Slc22a3_AT1.
- Ethanolamine [extracellular space] <=> Ethanolamine [cytosol]. Ethanolamine transport via diffusion  extracellular, no gene assigned.
- Fe2+ [extracellular space] <=> Fe2+ [cytosol]. Iron  II  transport, no gene assigned.
- D-Fructose [extracellular space] <=> D-Fructose [cytosol]. D-fructose transport in via uniport, encoded by Slc2a8_1_e or Slc2a7_1_e or Slc2a11_1_e or Slc2a2_1_e or Slc2a5_1_e.
- Fumarate [extracellular space] <=> Fumarate [cytosol]. Fumarate transport via diffusion (reversible), no gene assigned.
- D-Galactose [extracellular space] <=> D-Galactose [cytosol]. Galactose transport (uniport), encoded by Slc2a1_1_e or Slc2a3_1_e.
- D-Glucosamine [extracellular space] <=> D-Glucosamine [cytosol]. Glucosamine transport (uniport), encoded by Slc2a4_1_e or Slc2a1_1_e.
- D-Glucose [extracellular space] <=> D-Glucose [cytosol]. Glucose transport  uniport, encoded by Slc2a3_1_e or Slc2a1_1_e or Slc2a4_1_e.
- L-Glutamine [extracellular space] + Sodium [extracellular space] => L-Glutamine [cytosol] + Sodium [cytosol]. L-glutamine reversible transport via sodium symport, encoded by Slc38a4_AT1 or Slc38a1_AT1 or Slc6a14_AT1 or Slc38a2_AT1.
- Glycerol [cytosol] <=> Glycerol [extracellular space]. Glycerol transport via channel, no gene assigned.
- ATP C10H12N5O13P3 [cytosol] + Oxidized glutathione [cytosol] + H2O [cytosol] => ADP C10H12N5O10P2 [cytosol] + H+ [cytosol] + Phosphate [cytosol] + Oxidized glutathione [extracellular space]. Oxidized glutathione irreversible active transport (rbc), no gene assigned.
- Hydrogen peroxide [extracellular space] <=> Hydrogen peroxide [cytosol]. Hydrogen peroxide transport via diffusion, no gene assigned.
- H2O [extracellular space] <=> H2O [cytosol]. H2O transport via diffusion, encoded by Slc5a1_1_e.
- L-Homocysteine [extracellular space] <=> L-Homocysteine [cytosol]. Homocysteine transport (extracellular), no gene assigned.
- Hexadecanoate (n-C16:0) [extracellular space] <=> Hexadecanoate (n-C16:0) [cytosol]. Hexadecanoate  n C160  transport in via uniport, no gene assigned.
- Hypoxanthine [extracellular space] <=> Hypoxanthine [cytosol]. Hypoxanthine transport, encoded by Slc29a2_1_e.
- H+ [extracellular space] <=> H+ [cytosol]. Proton diffusion, no gene assigned.
- Inosine [extracellular space] <=> Inosine [cytosol]. Inosine transport (diffusion), encoded by Slc29a1_1_e.
- H+ [extracellular space] + L-Lactate [extracellular space] <=> H+ [cytosol] + L-Lactate [cytosol]. L lactate reversible transport via proton symport, encoded by Slc16a1_AT1.
- Leukotriene A4 cytosol [extracellular space] <=> Leukotriene A4 cytosol [cytosol]. Leukotriene A4 transmembrane (homo sapiens) transport, no gene assigned.
- Leukotriene B4(1-) [extracellular space] <=> Leukotriene B4(1-) [cytosol]. Leukotriene B4 transmembrane (homo sapiens) transport, no gene assigned.
- Linoleic acid (all cis C18:2) n-6 [extracellular space] <=> Linoleic acid (all cis C18:2) n-6 [cytosol]. Linoleic acid (n-C18:2) transport in via diffusion, no gene assigned.
- L-Malate [extracellular space] <=> L-Malate [cytosol]. Malate exchange, diffusion, no gene assigned.
- D-Mannose [extracellular space] <=> D-Mannose [cytosol]. Mannose transport (uniport), encoded by Slc2a1_1_e or Slc2a3_1_e.
- 2 ATP C10H12N5O13P3 [cytosol] + 2 H2O [cytosol] + 3 Metanephrine [cytosol] => 2 ADP C10H12N5O10P2 [cytosol] + 2 H+ [cytosol] + 2 Phosphate [cytosol] + 3 Metanephrine [extracellular space]. Metanephrine secretion via secretory vesicle (ATP driven), no gene assigned.
- L-Methionine [extracellular space] <=> L-Methionine [cytosol]. L-methionine transport via diffusion (extracellular to cytosol), encoded by Slc43a1_AT1 or Slc43a2_AT1.
- Nicotinate [extracellular space] <=> Nicotinate [cytosol]. Nicotinic acid transport, no gene assigned.
- Sodium [extracellular space] <=> Sodium [cytosol]. Sodium transport (uniport), encoded by Slc5a3_1_e or Slc5a1_1_e or Slc5a5_1_e.
- Nicotinamide [extracellular space] <=> Nicotinamide [cytosol]. Nicotinamide acid uptake, no gene assigned.
- Ammonium [cytosol] + H+ [extracellular space] <=> H+ [cytosol] + Ammonium [extracellular space]. Ammonia transport via proton antiport, encoded by Rhbg_1_e or Rhag_1_e.
- 2 ATP C10H12N5O13P3 [cytosol] + 2 H2O [cytosol] + 3 L-Normetanephrine [cytosol] => 2 ADP C10H12N5O10P2 [cytosol] + 2 H+ [cytosol] + 2 Phosphate [cytosol] + 3 L-Normetanephrine [extracellular space]. L-Normetanephrine seceretion via secretory vesicle (ATP driven), no gene assigned.
- Norepinephrine [extracellular space] <=> Norepinephrine [cytosol]. Norepinephrine uniport, encoded by Slc22a2_AT2 or Slc22a2_AT1 or Slc22a3_AT1.
- ATP C10H12N5O13P3 [cytosol] + H2O [cytosol] + 3 Sodium [cytosol] + 2 Potassium [extracellular space] => ADP C10H12N5O10P2 [cytosol] + H+ [cytosol] + 2 Potassium [cytosol] + Phosphate [cytosol] + 3 Sodium [extracellular space]. Na+/K+ exchanging ATPase (EC 3.6.3.9), encoded by Atp1a1b1 or Atp1a1b2 or Atp1a1b3 or Atp1a1b4.
- Chloride [extracellular space] + Potassium [extracellular space] <=> Chloride [cytosol] + Potassium [cytosol]. K+-Cl- cotransport, encoded by Slc12a7_1_e.
- Chloride [extracellular space] + Glycine [extracellular space] + 2 Sodium [extracellular space] <=> Chloride [cytosol] + Glycine [cytosol] + 2 Sodium [cytosol]. GLYt7 LPAREN 211 RPAREN r, encoded by Slc6a9_AT1 or Slc6a9_AT2.
- Chloride [cytosol] + Bicarbonate [extracellular space] <=> Bicarbonate [cytosol] + Chloride [extracellular space]. Bicarbonate transport (Cl-/HCO3- exchange), encoded by Slc4a1_1_e.
- Bicarbonate [cytosol] + Bilirubin monoglucuronide [extracellular space] <=> Bilirubin monoglucuronide [cytosol] + Bicarbonate [extracellular space]. Bilirubin monoglucuronide transport via bicarbonate countertransport, encoded by Slco1b3_AT1 or Slco1b1_AT1.
- O2 [extracellular space] <=> O2 [cytosol]. O2 transport  diffusion, no gene assigned.
- Octadecenoate (n-C18:1) [extracellular space] <=> Octadecenoate (n-C18:1) [cytosol]. Octadecenoate  n C181  transport in via uniport, no gene assigned.
- H+ [extracellular space] + Orotate C5H3N2O4 [extracellular space] => H+ [cytosol] + Orotate C5H3N2O4 [cytosol]. Orotic acid transport inout via proton symporter, no gene assigned.
- L-Phenylalanine [extracellular space] <=> L-Phenylalanine [cytosol]. L-phenylalanine transport via diffusion (extracellular to cytosol), encoded by Slc43a2_AT1.
- Phosphate [cytosol] <=> Phosphate [extracellular space]. Inorganic phosphate exchange, diffusion, no gene assigned.
- Putrescine [cytosol] <=> Putrescine [extracellular space]. Putrescine excretion  cytosol to extracellular, no gene assigned.
- Pyridoxamine [extracellular space] <=> Pyridoxamine [cytosol]. Pyridoxamine transport via diffusion, no gene assigned.
- Pyridoxine [extracellular space] <=> Pyridoxine [cytosol]. Pyridoxine transport via diffusion, no gene assigned.
- Pyridoxal [extracellular space] <=> Pyridoxal [cytosol]. Pyridoxal transport via diffusion, no gene assigned.
- H+ [extracellular space] + Pyruvate [extracellular space] <=> H+ [cytosol] + Pyruvate [cytosol]. Pyruvate transport in via proton symport, encoded by Slc16a1_AT1.
- Spermidine [cytosol] <=> Spermidine [extracellular space]. Spermidine excretion  cytosol to extracellular, no gene assigned.
- H+ [cytosol] + Spermine C10H30N4 [extracellular space] <=> Spermine C10H30N4 [cytosol] + H+ [extracellular space]. Spermine transport via proton antiport irreversible, no gene assigned.
- Thiamin monophosphate [extracellular space] <=> Thiamin monophosphate [cytosol]. Thiamine monophosphate transport (passive - red blood cell), no gene assigned.
- Thiamin [extracellular space] <=> Thiamin [cytosol]. Thiamine transprot (passive - red blood cell), no gene assigned.
- Urea CH4N2O [extracellular space] <=> Urea CH4N2O [cytosol]. Urea transport via facilitate diffusion, encoded by Slc14a1_1_e.
- Uridine [extracellular space] <=> Uridine [cytosol]. Uridine facilated transport in cytosol, encoded by Slc29a1_1_e.
- Calcium [extracellular space] <=> Calcium [cytosol]. Calcium (Ca+2) transport via diffusion (extracellular to periplasm) (EC 3.6.3.8), no gene assigned.
- ATP C10H12N5O13P3 [cytosol] + 2 Calcium [cytosol] + H2O [cytosol] => ADP C10H12N5O10P2 [cytosol] + Phosphate [cytosol] + 2 Calcium [extracellular space] + H+ [extracellular space]. CAATPS, encoded by Atp2b1_AT1 or Atp2b4_AT1.
- ATP C10H12N5O13P3 [cytosol] + H2O [cytosol] + Riboflavin C17H20N4O6 [extracellular space] => ADP C10H12N5O10P2 [cytosol] + H+ [cytosol] + Phosphate [cytosol] + Riboflavin C17H20N4O6 [cytosol]. Riboflavin transport (ATP dependent), no gene assigned.
- ATP C10H12N5O13P3 [cytosol] + H2O [cytosol] + Riboflavin C17H20N4O6 [cytosol] => ADP C10H12N5O10P2 [cytosol] + H+ [cytosol] + Phosphate [cytosol] + Riboflavin C17H20N4O6 [extracellular space]. Riboflavin transport out (ATP dependent), encoded by 9429.

Subsystem: Transport, Extracellular